Valine, leucine, and isoleucine metabolism in Bacillus thuringiensis serovar huazhongensis BGSC 4BD1
Subsystem of AGORA2 Bacillus thuringiensis serovar huazhongensis BGSC 4BD1, a genome-scale metabolic model of Bacillus thuringiensis serovar huazhongensis BGSC 4BD1, version 2.01. It holds 43 reactions and 45 genes.

1. (S)-2-methylbutanoyl-CoA:enzyme N6-(dihydrolipoyl)lysine S-(2-methylbutanoyl)transferase, EC 2.3.1.168
   2-methylbutanoyl-CoA(4-) + dihydrolipoamide <=> S-(2-Methylbutanoyl)-dihydrolipoamide + Coenzyme A  (cytosol)
   Genes: BTHUR0011_RS19925

2. 3-methylbutanoyl-CoA:enzyme N6-(dihydrolipoyl)lysine, EC 2.3.1.168
   dihydrolipoamide + Isovaleryl-CoA <=> S-(2-Methylbutanoyl)-dihydrolipoamide + Coenzyme A  (cytosol)
   Genes: BTHUR0011_RS19925

3. LPAMMBT2, EC 1.2.4.4
   2-Methyl-1-hydroxybutyl-TPP + lipoamide <=> S-(2-Methylbutanoyl)-dihydrolipoamide + Thiamine diphosphate  (cytosol)
   Genes: BTHUR0011_RS19915 and BTHUR0011_RS19920

4. Branched-chain alpha-keto acid dehydrogenase, E1 component, beta subunit (EC 1.2.4.4)
   3-methyl-2-oxobutanoate + proton + Thiamine diphosphate => 2-Methyl-1-hydroxypropyl-TPP + Carbon dioxide  (cytosol)
   Genes: BTHUR0011_RS19915 and BTHUR0011_RS19920

5. LPAMMPT, EC 1.2.4.4
   2-Methyl-1-hydroxypropyl-TPP + lipoamide <=> S-(2-Methylpropanoyl)-dihydrolipoamide + Thiamine diphosphate  (cytosol)
   Genes: BTHUR0011_RS19920 and BTHUR0011_RS19915

6. 2-methylpropanoyl-coa[c]:enzyme N6-(dihydrolipoyl)lysine, EC 2.3.1.168
   dihydrolipoamide + isobutyryl-CoA(4-) <=> S-(2-Methylpropanoyl)-dihydrolipoamide + Coenzyme A  (cytosol)
   Genes: BTHUR0011_RS19925

7. 3 methyl 2 oxopentanoate decarboxylase, EC 1.2.4.4
   3-methyl-2-oxopentanoate + proton + Thiamine diphosphate => 2-Methyl-1-hydroxybutyl-TPP + Carbon dioxide  (cytosol)
   Genes: BTHUR0011_RS19920 and BTHUR0011_RS19915

8. 4-methyl-2-oxopentanoate decarboxylase, EC 1.2.4.4
   4-methyl-2-oxopentanoate + proton + Thiamine diphosphate => 3-Methyl-1-hydroxybutyl-TPP + Carbon dioxide  (cytosol)
   Genes: BTHUR0011_RS19915 and BTHUR0011_RS19920

9. LPAMMBT, EC 1.2.4.4
   3-Methyl-1-hydroxybutyl-TPP + lipoamide <=> S-(3-Methylbutanoyl)-dihydrolipoamide + Thiamine diphosphate  (cytosol)
   Genes: BTHUR0011_RS19920 and BTHUR0011_RS19915

10. (S)-2-Aceto-2-hydroxybutanoate pyruvate-lyase (carboxylating), EC 2.2.1.6
   2-Oxobutanoate + Hydroxy ethyl Thiamin diphosphate <=> (S)-2-Aceto-2-hydroxybutanoate + Thiamine diphosphate  (cytosol)
   Genes: 527030.3.2791_6.peg or 527030.3.2792_7.peg or 527030.3.3180_6.peg or 527030.3.3181_8.peg

11. (S)-2-Aceto-2-hydroxybutanoate isomerase, EC 1.1.1.86, 5.4.99.3
   (S)-2-Aceto-2-hydroxybutanoate <=> (R)-3-Hydroxy-3-methyl-2-oxopentanoate  (cytosol)
   Genes: BTHUR0011_RS08435 or BTHUR0011_RS06520

12. (R)-2,3-Dihydroxy-3-methylpentanoate:NADP+ oxidoreductase, EC 1.1.1.86
   (R)-2,3-Dihydroxy-3-methylpentanoate + Nicotinamide adenine dinucleotide phosphate <=> (R)-3-Hydroxy-3-methyl-2-oxopentanoate + proton + Nicotinamide adenine dinucleotide phosphate - reduced  (cytosol)
   Genes: BTHUR0011_RS06520 or BTHUR0011_RS08435

13. ketol-acid reductoisomerase (2-Acetolactate), EC 1.1.1.86
   (S)-2-Aceto-2-hydroxybutanoate + proton + Nicotinamide adenine dinucleotide phosphate - reduced <=> (R)-2,3-Dihydroxy-3-methylpentanoate + Nicotinamide adenine dinucleotide phosphate  (cytosol)
   Genes: 527030.3.2793.peg or 527030.3.3182.peg

14. Dihydroxy-acid dehydratase (2,3-dihydroxy-3-methylpentanoate), EC 4.2.1.9
   (R)-2,3-Dihydroxy-3-methylpentanoate => 3-methyl-2-oxopentanoate + Water  (cytosol)
   Genes: 527030.3.3183.peg

15. Isoleucine Transaminase, EC 2.6.1.42
   2-Oxoglutarate + L-isoleucine <=> 3-methyl-2-oxopentanoate + L-glutamate  (cytosol)
   Genes: 527030.3.2790_18.peg or 527030.3.3179_18.peg

16. Leucine Transaminase, EC 2.6.1.42, 2.6.1.6, 2.6.1.67
   2-Oxoglutarate + L-leucine <=> 4-methyl-2-oxopentanoate + L-glutamate  (cytosol)
   Genes: 527030.3.2790_18.peg or 527030.3.3179_18.peg

17. Valine Transaminase, EC 2.6.1.42, 2.6.1.6
   2-Oxoglutarate + L-valine <=> 3-methyl-2-oxobutanoate + L-glutamate  (cytosol)
   Genes: 527030.3.2790_18.peg or 527030.3.3179_18.peg

18. 3-methyl-2-oxobutanoate synthase, EC 2.3.3.13, 4.1.3.12
   3-Carboxy-3-hydroxy-4-methylpentanoate + Coenzyme A + proton <=> 3-methyl-2-oxobutanoate + Acetyl-CoA + Water  (cytosol)
   Genes: 527030.3.2794.peg

19. Valine dehydrogenase (NAD+), EC 1.4.1.23
   Water + Nicotinamide adenine dinucleotide + L-valine <=> 3-methyl-2-oxobutanoate + proton + Nicotinamide adenine dinucleotide - reduced + Ammonium  (cytosol)
   Genes: 527030.3.5591.peg

20. pyruvatethiamin diphosphate acetaldehydetransferase, EC 2.2.1.6
   proton + Pyruvate + Thiamine diphosphate => Carbon dioxide + Hydroxy ethyl Thiamin diphosphate  (cytosol)
   Genes: ((BTHUR0011_RS08425 or BTHUR0011_RS06510) and (BTHUR0011_RS08430 or BTHUR0011_RS06515)) or BTHUR0011_RS04050 or (BTHUR0011_RS19690 and BTHUR0011_RS19695)

21. 2-Acetolactate pyruvate-lyase (carboxylating), EC 2.2.1.6
   (S)-2-Acetolactate + Thiamine diphosphate <=> Hydroxy ethyl Thiamin diphosphate + Pyruvate  (cytosol)
   Genes: 527030.3.2791_6.peg or 527030.3.2792_7.peg or 527030.3.3180_6.peg or 527030.3.3181_8.peg

22. Lipoamide synthase, EC 1.2.4.1
   S-Acetyldihydrolipoamide + Thiamine diphosphate => Hydroxy ethyl Thiamin diphosphate + lipoamide  (cytosol)
   Genes: BTHUR0011_RS19695 and BTHUR0011_RS19690

23. 3-hydroxyisobutyryl-CoA hydrolase, EC 3.1.2.4
   (S)-3-Hydroxyisobutyryl-CoA + Water => 3-hydroxy-2-methylpropanoate + Coenzyme A + proton  (cytosol)
   Genes: BTHUR0011_RS10740

24. 3 hydroxyisobutyrate dehydrogenase, EC 1.1.1.31
   3-hydroxy-2-methylpropanoate + Nicotinamide adenine dinucleotide => 2-methyl-3-oxopropanoate + proton + Nicotinamide adenine dinucleotide - reduced  (cytosol)
   Genes: BTHUR0011_RS10755 or BTHUR0011_RS24385

25. methylmalonate-semialdehyde dehydrogenase, EC 1.2.1.27
   2-methyl-3-oxopropanoate + Coenzyme A + Nicotinamide adenine dinucleotide => Carbon dioxide + Nicotinamide adenine dinucleotide - reduced + Propanoyl-CoA  (cytosol)
   Genes: BTHUR0011_RS10750

26. (S)-2-methylbutanoyl-CoA:oxygen 2,3-oxidoreductase, EC 1.3.8.1
   2 2-methylbutanoyl-CoA(4-) + O2 => 2 2-methylcrotonoyl-CoA(4-) + 2 Water  (cytosol)
   Genes: BTHUR0011_RS25850 or BTHUR0011_RS13830 or BTHUR0011_RS14860 or BTHUR0011_RS25845 or BTHUR0011_RS24395 or BTHUR0011_RS04550 or BTHUR0011_RS10760

27. 3-Methylbutanoyl-CoA:(acceptor) 2,3-oxidoreductase, EC 1.3.8.4
   Flavin adenine dinucleotide oxidized + Isovaleryl-CoA <=> 3-methylbut-2-enoyl-CoA(4-) + Flavin adenine dinucleotide reduced  (cytosol)
   Genes: BTHUR0011_RS11510

28. Methylcrotonyl-CoA carboxylase, EC 6.4.1.4
   3-methylbut-2-enoyl-CoA(4-) + ATP + Bicarbonate <=> trans-3-methylglutaconyl-CoA(5-) + ADP + proton + hydrogenphosphate  (cytosol)
   Genes: BTHUR0011_RS11485 and BTHUR0011_RS11505

29. (S)-3-Hydroxy-3-methylglutaryl-CoA hydro-lyase, EC 4.2.1.18
   Hydroxymethylglutaryl-CoA <=> trans-3-methylglutaconyl-CoA(5-) + Water  (cytosol)
   Genes: BTHUR0011_RS11490

30. acyl-CoA dehydrogenase (Isobutiryl-CoA), EC 1.3.8.1
   2 isobutyryl-CoA(4-) + O2 => 2 2-Methylprop-2-enoyl-CoA + 2 Water  (cytosol)
   Genes: BTHUR0011_RS10760 or BTHUR0011_RS14860 or BTHUR0011_RS25850 or BTHUR0011_RS13830 or BTHUR0011_RS25845 or BTHUR0011_RS24395 or BTHUR0011_RS04550

31. dihydroxy-acid dehydratase (2,3-dihydroxy-3-methylbutanoate), EC 4.2.1.9
   (R)-2,3-Dihydroxy-3-methylbutanoate => 3-methyl-2-oxobutanoate + Water  (cytosol)
   Genes: 527030.3.3183.peg

32. (2R,3S)-3-methylmalate:NAD+ oxidoreductase
   D-erythro-3-Methylmalate + Nicotinamide adenine dinucleotide => 2-Oxobutanoate + Carbon dioxide + Nicotinamide adenine dinucleotide - reduced  (cytosol)
   Genes: 527030.3.2795.peg

33. 3-isopropylmalate dehydrogenase (EC 1.1.1.85)
   3-Carboxy-2-hydroxy-4-methylpentanoate + Nicotinamide adenine dinucleotide <=> 3-Carboxy-4-methyl-2-oxopentanoate + proton + Nicotinamide adenine dinucleotide - reduced  (cytosol)
   Genes: 527030.3.2795.peg

34. 2-Oxo-4-methyl-3-carboxypentanoate decarboxylation, EC 1.1.1.85
   3-Carboxy-4-methyl-2-oxopentanoate + proton => 4-methyl-2-oxopentanoate + Carbon dioxide  (cytosol)

35. 3-isopropylmalate dehydratase, EC 4.2.1.33
   3-Carboxy-2-hydroxy-4-methylpentanoate <=> 2-Isopropylmaleate + Water  (cytosol)
   Genes: 527030.3.2796_15.peg or 527030.3.2797_16.peg

36. 2-isopropylmalate hydratase, EC 4.2.1.33
   2-Isopropylmaleate + Water <=> 3-Carboxy-3-hydroxy-4-methylpentanoate  (cytosol)
   Genes: 527030.3.2796_15.peg or 527030.3.2797_16.peg

37. ketol-acid reductoisomerase (2,3-dihydroxy-3-methylbutanoate), EC 1.1.1.86
   (R)-2,3-Dihydroxy-3-methylbutanoate + Nicotinamide adenine dinucleotide phosphate <=> (S)-2-Acetolactate + proton + Nicotinamide adenine dinucleotide phosphate - reduced  (cytosol)
   Genes: 527030.3.2793.peg or 527030.3.3182.peg

38. (S)-2-Acetolactate isomerase, EC 5.4.99.3, 1.1.1.86
   (S)-2-Acetolactate <=> 2-Oxo-3-hydroxyisovalerate  (cytosol)
   Genes: 527030.3.2793.peg or 527030.3.3182.peg

39. ketol-acid reductoisomerase (2,3-dihydroxy-3-methylbutanoate), EC 1.1.1.86
   (R)-2,3-Dihydroxy-3-methylbutanoate + Nicotinamide adenine dinucleotide phosphate <=> 2-Oxo-3-hydroxyisovalerate + proton + Nicotinamide adenine dinucleotide phosphate - reduced  (cytosol)
   Genes: 527030.3.2793.peg or 527030.3.3182.peg

40. L-leucine:NAD+ oxidoreductase(deaminating) irreversible
   Water + L-leucine + Nicotinamide adenine dinucleotide => 4-methyl-2-oxopentanoate + proton + Nicotinamide adenine dinucleotide - reduced + Ammonium  (cytosol)
   Genes: 527030.3.5591.peg

41. ile-L[c]:nad[c]+ oxidoreductase(deaminating) irreversible
   Water + L-isoleucine + Nicotinamide adenine dinucleotide => 3-methyl-2-oxopentanoate + proton + Nicotinamide adenine dinucleotide - reduced + Ammonium  (cytosol)
   Genes: 527030.3.5591.peg

42. 2-Methylacetyl-CoA thiolase, EC 2.3.1.16
   2-methylacetoacetyl-CoA(4-) + Coenzyme A => Acetyl-CoA + Propanoyl-CoA  (cytosol)
   Genes: BTHUR0011_RS25835 or (BTHUR0011_RS24390 or BTHUR0011_RS19425 or BTHUR0011_RS16650)

43. methylmalonate-semialdehyde dehydrogenase (malonic semialdehyde), EC 1.2.1.27
   Coenzyme A + 3-oxopropanoate + Nicotinamide adenine dinucleotide => Acetyl-CoA + Carbon dioxide + Nicotinamide adenine dinucleotide - reduced  (cytosol)
   Genes: BTHUR0011_RS10750